Cardiolipin Biosynthesis CL(12:0/15:1(9Z)/15:1(11Z)/28:0) (PW007057)

Organism: Saccharomyces cerevisiae S288C
Source: YMDB

Proteins
Probable 1-acyl-sn-glycerol-3-phosphate acyltransferase (SLC1, YDL052C, P33333); Glycerol-3-phosphate O-acyltransferase 1 (GPT1, YBL011W, P32784); Glycerol-3-phosphate O-acyltransferase 2 (GPT2, YKR067W, P36148); Lysophospholipid acyltransferase (ALE1, YOR175C, Q08548); CDP-diacylglycerol--glycerol-3-phosphate 3-phosphatidyltransferase (PGS1, YCL004W, P25578); Phosphatidate cytidylyltransferase (CDS1, YBR029C, P38221); Cardiolipin synthase (CRD1, YDL142C, Q07560); Lipase 5 (TGL5, YOR081C, Q12043); Lipase 4 (TGL4, YKR089C, P36165); Phosphatidylglycerophosphatase GEP4, mitochondrial (GEP4, YHR100C, P38812); Taz1p (N1NWI7); Cld1p (N1P9W4); Mitochondrial distribution and morphology protein 35 (MDM35, YKL053C-A, O60200); Mitochondrial distribution and morphology protein 10 (MDM10, YAL010C, P18409); Maintenance of mitochondrial morphology protein 1 (MMM1, YLL006W, P41800); Mitochondrial distribution and morphology protein 34 (MDM34, YGL219C, P53083); Phosphatidate cytidylyltransferase, mitochondrial (TAM41, YGR046W, P53230); Protein UPS1, mitochondrial (UPS1, YLR193C, Q05776); Lysophosphatidic acid:oleoyl-CoA acyltransferase 1 (LOA1, YPR139C, Q06508); Mitochondrial distribution and morphology protein 12 (MDM12, YOL009C, Q92328)

Metabolites
Coenzyme A; Glycerol 3-phosphate; Pyrophosphate; LPA(16:0/0:0); Cytidine triphosphate; Palmityl-CoA; Dihydroxyacetone phosphate; Cytidine monophosphate; NADPH; NADP; hexadec-2-enoyl-CoA; palmitoyl-CoA; hydron; water; phosphate; PA(16:0/16:1(9Z)); CL(12:0/15:1(9Z)/15:1(11Z)/28:0); 1-MLCL(0:0/16:0/16:0/16:0); 2-MLCL(16:0/16:0/16:0/0:0); CDP-DG(12:0/15:1(9Z)); CDP-DG(15:1(11Z)/28:0); PA(12:0/15:1(9Z)); PGP(16:0/16:0); PG(16:0/16:0); Glycerone phosphate

Reactions of these enzymes among the pathway's metabolites
1. PA(12:0/15:1(9Z)) + Hydrogen Ion + Cytidine triphosphate => Pyrophosphate + CDP-DG(12:0/15:1(9Z)); enzyme: Phosphatidate cytidylyltransferase (CDS1), Phosphatidate cytidylyltransferase, mitochondrial (TAM41)
2. CDP-DG(12:0/15:1(9Z)) + Glycerol 3-phosphate => PGP(16:0/16:0) + Hydrogen Ion + Cytidine monophosphate; enzyme: CDP-diacylglycerol--glycerol-3-phosphate 3-phosphatidyltransferase (PGS1)
3. PGP(16:0/16:0) + water => phosphate + PG(16:0/16:0); enzyme: Phosphatidylglycerophosphatase GEP4, mitochondrial (GEP4)
4. PG(16:0/16:0) + CDP-DG(15:1(11Z)/28:0) => Cytidine monophosphate + Hydrogen Ion + CL(12:0/15:1(9Z)/15:1(11Z)/28:0); enzyme: Cardiolipin synthase (CRD1)
5. CL(12:0/15:1(9Z)/15:1(11Z)/28:0) => 1-MLCL(0:0/16:0/16:0/16:0); enzyme: Cld1p (N1P9W4)
6. 2-MLCL(16:0/16:0/16:0/0:0) => CL(12:0/15:1(9Z)/15:1(11Z)/28:0); enzyme: Taz1p (N1NWI7)